A KEGG organism pathway
Organism: Francisella tularensis subsp. novicida F6168 (Prokaryotes > Bacteria > other Gammaproteobacteria > Francisella)
Derived from the reference map by orthology, which does not show that the pathway is active here.

Reaction sequence 1
1) Pyruvate + Thiamin diphosphate => 2-(alpha-Hydroxyethyl)thiamine diphosphate. Pyruvate + Thiamin diphosphate <=> 2-(alpha-Hydroxyethyl)thiamine diphosphate + CO2 (R00014, EC 1.2.4.1). Catalysed by pyruvate dehydrogenase E1 component: aceE (AS84_1011).
2) 2-(alpha-Hydroxyethyl)thiamine diphosphate + Enzyme N6-(lipoyl)lysine <=> [Dihydrolipoyllysine-residue acetyltransferase] S-acetyldihydrolipoyllysine + Thiamin diphosphate (R03270, EC 1.2.4.1). Catalysed by pyruvate dehydrogenase E1 component: aceE.
3) [Dihydrolipoyllysine-residue acetyltransferase] S-acetyldihydrolipoyllysine <=> Acetyl-CoA + Enzyme N6-(dihydrolipoyl)lysine. Acetyl-CoA + Enzyme N6-(dihydrolipoyl)lysine <=> CoA + [Dihydrolipoyllysine-residue acetyltransferase] S-acetyldihydrolipoyllysine (R02569, EC 2.3.1.12). Catalysed by pyruvate dehydrogenase E2 component (dihydrolipoyllysine-residue acetyltransferase): aceF (AS84_1012).
Alternative to steps 1-3: Pyruvate => Acetyl-CoA. Pyruvate + CoA + NAD+ <=> Acetyl-CoA + CO2 + NADH + H+ (R00209, EC 1.2.1.104). Catalysed by pyruvate dehydrogenase E1 component: aceE; dihydrolipoyl dehydrogenase: lpdA (AS84_1013); pyruvate dehydrogenase E2 component (dihydrolipoyllysine-residue acetyltransferase): aceF.
4) Enzyme N6-(dihydrolipoyl)lysine <=> Enzyme N6-(lipoyl)lysine. Enzyme N6-(dihydrolipoyl)lysine + NAD+ <=> Enzyme N6-(lipoyl)lysine + NADH + H+ (R07618, EC 1.8.1.4). Catalysed by dihydrolipoyl dehydrogenase: lpdA.

Reaction sequence 2
1) Acetyl-CoA <=> Acetyl phosphate. Acetyl-CoA + Orthophosphate <=> CoA + Acetyl phosphate (R00230, EC 2.3.1.8). Catalysed by phosphate acetyltransferase: pta (AS84_588).
2) Acetyl phosphate <=> Acetate. ATP + Acetate <=> ADP + Acetyl phosphate (R00315, EC 2.7.2.1). Catalysed by acetate kinase: ackA (AS84_589).

Further reactions
Pyruvate <=> Phosphoenolpyruvate. ATP + Pyruvate + Orthophosphate <=> AMP + Phosphoenolpyruvate + Diphosphate (R00206, EC 2.7.9.1). Catalysed by pyruvate, orthophosphate dikinase: ppdK (AS84_651).
Oxaloacetate <=> (S)-Malate. (S)-Malate + NAD+ <=> Oxaloacetate + NADH + H+ (R00342, EC 1.1.1.37). Catalysed by malate dehydrogenase: mdh (AS84_1549).
Phosphoenolpyruvate => Pyruvate. ATP + Pyruvate <=> ADP + Phosphoenolpyruvate (R00200, EC 2.7.1.40). Catalysed by pyruvate kinase: pyk (AS84_1183).
Acetate <=> Acetyl adenylate. ATP + Acetate <=> Diphosphate + Acetyl adenylate (R00316, EC 6.2.1.1). Catalysed by acetyl-CoA synthetase: acs (AS84_1813).
Acetyl adenylate <=> Acetyl-CoA. Acetyl adenylate + CoA <=> AMP + Acetyl-CoA (R00236, EC 6.2.1.1). Catalysed by acetyl-CoA synthetase: acs.
(S)-Malate <=> Pyruvate. (S)-Malate + NAD+ <=> Pyruvate + CO2 + NADH + H+ (R00214, EC 1.1.1.38). Catalysed by malate dehydrogenase (oxaloacetate-decarboxylating): AS84_254.
Acetyl-CoA => Malonyl-CoA. ATP + Acetyl-CoA + HCO3- <=> ADP + Orthophosphate + Malonyl-CoA (R00742, EC 6.4.1.2). Catalysed by acetyl-CoA carboxylase, biotin carboxylase subunit: accC (AS84_114); acetyl-CoA carboxylase carboxyl transferase subunit alpha: accA (AS84_994); acetyl-CoA carboxylase carboxyl transferase subunit beta: accD (AS84_435); acetyl-CoA carboxylase biotin carboxyl carrier protein: accB (AS84_115).
Acetyl-CoA => alpha-Isopropylmalate. alpha-Isopropylmalate + CoA <=> Acetyl-CoA + 3-Methyl-2-oxobutanoic acid + H2O (R01213, EC 2.3.3.13). Catalysed by 2-isopropylmalate synthase: AS84_653.
(R)-Lactate => Pyruvate. (R)-Lactate + Acceptor <=> Pyruvate + Reduced acceptor (R00297, EC 1.1.99.6). Catalysed by D-lactate dehydrogenase: AS84_1536, AS84_1370.
(R)-Lactate <=> Pyruvate. (R)-Lactate + NAD+ <=> Pyruvate + NADH + H+ (R00704, EC 1.1.1.28). Catalysed by D-lactate dehydrogenase: AS84_727.
Oxaloacetate <=> Phosphoenolpyruvate. ATP + Oxaloacetate <=> ADP + Phosphoenolpyruvate + CO2 (R00341, EC 4.1.1.49). Catalysed by phosphoenolpyruvate carboxykinase (ATP): AS84_140.
Phosphoenolpyruvate => Pyruvate. Nucleoside triphosphate + Pyruvate <=> NDP + Phosphoenolpyruvate (R02320, EC 2.7.1.40). Catalysed by pyruvate kinase: pyk.
(S)-Malate <=> Fumarate. (S)-Malate <=> Fumarate + H2O (R01082, EC 4.2.1.2). Catalysed by fumarate hydratase, class I: AS84_354; fumarate hydratase, class II: fumC (AS84_490).
(S)-Lactate => Pyruvate. (S)-Lactate + 2 Ferricytochrome c <=> Pyruvate + 2 Ferrocytochrome c + 2 H+ (R00196, EC 1.1.2.3). Catalysed by L-lactate dehydrogenase (cytochrome): AS84_1534, AS84_494.
Ethanol <=> Acetaldehyde. Ethanol + NAD+ <=> Acetaldehyde + NADH + H+ (R00754, EC 1.1.1.1). Catalysed by S-(hydroxymethyl)glutathione dehydrogenase / alcohol dehydrogenase: AS84_291.
(R)-S-Lactoylglutathione => (R)-Lactate. (R)-S-Lactoylglutathione + H2O <=> Glutathione + (R)-Lactate (R01736, EC 3.1.2.6). Catalysed by hydroxyacylglutathione hydrolase: AS84_1140.
(R)-S-Lactoylglutathione <=> Methylglyoxal. (R)-S-Lactoylglutathione <=> Glutathione + Methylglyoxal (R02530, EC 4.4.1.5). Catalysed by lactoylglutathione lyase: gloA (AS84_1284).

This pathway is Pyruvate metabolism - Francisella tularensis subsp. novicida F6168.
KEGG pathway ftd00620
Class: Metabolism > Carbohydrate metabolism

Modules complete in this genome
Phosphate acetyltransferase-acetate kinase pathway, acetyl-CoA => acetate (M00579)
Pyruvate oxidation, pyruvate => acetyl-CoA (M00307)
